# De Novo Triacylglycerol Biosynthesis TG(a-25:0/a-13:0/17:0) (SMP0039118, PW040022)

Organism: Homo sapiens
Category: Metabolic

## Reactions
1. NADH + Dihydroxyacetone phosphate + Hydrogen Ion => NAD + Glycerol 3-phosphate; catalysed by Glycerol-3-phosphate dehydrogenase [NAD(+)], cytoplasmic (GPD1)
2. Anteisopentacosanoyl-CoA + Glycerol 3-phosphate => Coenzyme A + LPA(a-25:0/0:0); catalysed by Glycerol-3-phosphate acyltransferase 1, mitochondrial (GPAM)
3. LPA(a-25:0/0:0) + Anteisotridecanoyl-CoA => Coenzyme A + PA(a-25:0/a-13:0); catalysed by 1-acyl-sn-glycerol-3-phosphate acyltransferase alpha (AGPAT1)
4. PA(a-25:0/a-13:0) + Water => DG(a-25:0/a-13:0/0:0) + Phosphate; catalysed by Phosphatidate phosphatase LPIN1 (LPIN1)
5. Heptadecanoyl-CoA + DG(a-25:0/a-13:0/0:0) => Coenzyme A + TG(a-25:0/a-13:0/17:0); catalysed by Diacylglycerol O-acyltransferase 1 (DGAT1)

## Linked pathways
Glycolysis via Dihydroxyacetone phosphate

## Proteins
Glycerol-3-phosphate acyltransferase 1, mitochondrial (GPAM, Q9HCL2); Glycerol-3-phosphate dehydrogenase [NAD(+)], cytoplasmic (GPD1, P21695); 1-acyl-sn-glycerol-3-phosphate acyltransferase alpha (AGPAT1, Q99943); Diacylglycerol O-acyltransferase 1 (DGAT1, O75907); Phosphatidate phosphatase LPIN1 (LPIN1, Q14693)

## Metabolites
Anteisopentacosanoyl-CoA; Anteisotridecanoyl-CoA; Coenzyme A; DG(a-25:0/a-13:0/0:0); Dihydroxyacetone phosphate; Glycerol 3-phosphate; Heptadecanoyl-CoA; Hydrogen Ion; LPA(a-25:0/0:0); NAD; NADH; PA(a-25:0/a-13:0); Phosphate; TG(a-25:0/a-13:0/17:0); Water

## Summary
A triglyceride (TG, triacylglycerol, TAG, or triacylglyceride) is an ester derived from glycerol and three fatty acids. Triglycerides are the main constituents of body fat in humans and other animals, as well as vegetable fat. They are also present in the blood to enable the bidirectional transference of adipose fat and blood glucose from the liver, and are a major component of human skin oils. (Wikipedia) De novo biosynthesis of triglycerides is also known as the phosphatidic acid pathway, and it is mainly associated with the liver and adipose tissue. All membrane-localized enzymes are coloured dark green in the image. First, dihydroxyacetone phosphate (or glycerone phosphate) from glycolysis is used by the cytosolic enzyme glycerol-3-phosphate dehydrogenase [NAD(+)] to synthesize sn-glycerol 3-phosphate. Second, the mitochondrial outer membrane enzyme glycerol-3-phosphate acyltransferase esterifies an acyl-group to the sn-1 position of sn-glycerol 3-phosphate to form 1-acyl-sn-glycerol 3-phosphate (lysophosphatidic acid or LPA). The next three steps are localized to the endoplasmic reticulum membrane. The enzyme 1-acyl-sn-glycerol-3-phosphate acyltransferase converts LPA into phosphatidic acid (1,2-diacyl-sn-glycerol 3-phosphate) by esterifying an acyl-group to the sn-2 position of the glycerol backbone. Next, magnesium-dependent phosphatidate phosphatase catalyzes the conversion of phosphatidic acid into diacylglycerol. Last, the enzyme diacylglycerol O-acyltransferase synthesizes triacylglycerol from diacylglycerol and a fatty acyl-CoA.

## References
PMID 18238778, PMID 21873652, PMID 16214399, PMID 8944226, PMID 24549054, PMID 7772607, PMID 14702039, PMID 17974005